A KEGG organism pathway
Organism: Bifidobacterium breve JCM 7017 (Prokaryotes > Bacteria > Actinomycetota > Bifidobacterium)
Derived from the reference map by orthology, which does not show that the pathway is active here.

Reactions
- D-Glucose 1-phosphate => dTDP-glucose. dTTP + D-Glucose 1-phosphate <=> Diphosphate + dTDP-glucose (R02328, EC 2.7.7.24). Catalysed by glucose-1-phosphate thymidylyltransferase: B7017_2012.
- dTDP-glucose => dTDP-4-oxo-6-deoxy-D-glucose. dTDP-glucose <=> dTDP-4-oxo-6-deoxy-D-glucose + H2O (R06513, EC 4.2.1.46). Catalysed by dTDP-glucose 4,6-dehydratase: B7017_2010.

Name of this pathway: Acarbose and validamycin biosynthesis - Bifidobacterium breve JCM 7017
KEGG pathway bbrj00525
Class: Metabolism > Biosynthesis of other secondary metabolites
